One subsystem of Generated by homology with MetaCyc database (JunGeng/Microbiota-D3), a genome-scale metabolic model of an organism or community that the file does not name: 3 reactions and 4 genes.

1. glycerol-3-phosphate dehydrogenase, EC 1.1.1.94
   glycerone phosphate + NADH-P-OR-NOP + H+ → sn-glycerol 3-phosphate + NAD(P)+  (system)
   Genes: WP_003504123.1

2. ADP-glucose pyrophosphorylase;glucose 1-phosphate adenylyltransferase;glucose-1-phosphate adenylyltransferase, EC 2.7.7.27
   ATP + alpha-D-glucopyranose 1-phosphate + H+ → ADP-alpha-D-glucose + diphosphate  (system)
   Genes: WP_003504807.1 or WP_003504808.1

3. phosphoglucomutase;alpha-phosphoglucomutase, EC 5.4.2.2
   alpha-D-glucopyranose 1-phosphate ⇌ D-glucose-6-phosphate  (system)
   Genes: WP_003502639.1

Genes: WP_003504123.1, WP_003504807.1, WP_003504808.1, WP_003502639.1

Subsystem: glucosylglycerol biosynthesis